AGORA2 Enterococcus raffinosus NBRC 100492: Butanoate metabolism
Organism: Enterococcus raffinosus NBRC 100492
7 reactions and 7 genes.

1. Acetyl-CoA:acetoacetyl-CoA transferase, reversible (ACACCTr), EC 2.8.3.8
   Acetoacetyl-CoA + Acetate <=> Acetoacetate + Acetyl-CoA  (cytosol)
   Genes: unknown gene and ER1_RS00190

2. acetoin dehydrogenase complex (ACTNDH), EC 2.3.1.190
   (R)-Acetoin + CoA + NAD+ <=> Acetaldehyde + Acetyl-CoA + H+ + NADH  (cytosol)
   Genes: unknown gene and ER1_RS10925 and ER1_RS10930 and unknown gene

3. Acetyl-CoA:butyrate-CoA transferase, reversible (BUTCTr), EC 2.8.3.8
   Acetate + Butanoyl-CoA <=> Acetyl-CoA + Butyrate  (cytosol)
   Genes: ER1_RS00190 and unknown gene

4. Butyrate kinase, reversible (BUTKr), EC 2.7.2.7
   ATP + Butyrate <=> ADP + Butanoyl phosphate  (cytosol)
   Genes: ER1_RS13775

5. Phosphate butyryltransferase (EC 2.3.1.19) (PBUTT)
   Butanoyl-CoA + phosphate <=> Butanoyl phosphate + CoA  (cytosol)
   Genes: ER1_RS13770

6. acetolactate decarboxylase (ACLDC), EC 4.1.1.5
   (S)-2-Acetolactate + H+ => (R)-Acetoin + CO2  (cytosol)
   Genes: ER1_RS16940

7. succinate-semialdehyde dehydrogenase (NADP), reversible (SSALyr), EC 1.2.1.16
   H2O + NADP+ + Succinic semialdehyde <=> 2 H+ + NADPH + Succinate  (cytosol)
   Genes: ER1_RS07920